One subsystem of KBase model GCF_000179915.2, a genome-scale metabolic model of Terriglobus saanensis SP1PR4: 3 reactions and 2 genes.
The model file names no subsystems; reactions are grouped by the subsystem or pathway that their identifiers have in BiGG, VMH, KEGG or MetaCyc, so a group may be only a fragment of its pathway.

1. Geranylgeranyl-diphosphate:geranylgeranyl-diphosphate geranylgeranyltransferase, EC 2.5.1.32, 2.5.1.99
   2 Geranylgeranyl diphosphate → PPi + H+ + Prephytoene diphosphate  (cytosol)
   Genes: ACIPR4_RS09230 and ACIPR4_RS09235

2. prephytoene diphosphate:geranylgeranyl-diphosphate geranylgeranyltransferase, EC 2.5.1.32
   Prephytoene diphosphate → PPi + H+ + 15-cis-Phytoene  (cytosol)
   Genes: ACIPR4_RS09230 and ACIPR4_RS09235

3. prephytoene diphosphate:geranylgeranyl-diphosphate geranylgeranyltransferase, EC 2.5.1.32
   Prephytoene diphosphate → PPi + H+ + Phytoene  (cytosol)
   Genes: ACIPR4_RS09230 and ACIPR4_RS09235

Subsystem: Carotenoid biosynthesis